One subsystem of 376_genome (pavan-kumar-s/community_modelling), a genome-scale metabolic model of an organism or community that the file does not name: 5 reactions and 1 gene.

1. GTP 7,8-8,9-dihydrolase, EC 3.5.4.16
   H2O + GTP → 2 H+ + Formate + 7,8-Dihydroneopterin 3'-triphosphate  (cytosol)
   Genes: NODE_10_146835_146296

2. formamidopyrimidine nucleoside triphosphate amidohydrolase, EC 3.5.4.16
   H2O + Formamidopyrimidine nucleoside triphosphate ⇌ H+ + Formate + 2,5-Diaminopyrimidine nucleoside triphosphate  (cytosol)
   Genes: NODE_10_146835_146296

3. 2,5-Diaminopyrimidine nucleoside triphosphate mutase, EC 3.5.4.16
   2,5-Diaminopyrimidine nucleoside triphosphate ⇌ 2,5-Diamino-6-(5'-triphosphoryl-3',4'-trihydroxy-2'-oxopentyl)- amino-4-oxopyrimidine  (cytosol)
   Genes: NODE_10_146835_146296

4. 2-Amino-4-hydroxy-6-(erythro-1,2,3-trihydroxypropyl) dihydropteridine triphosphate hydrolase, EC 3.5.4.16
   2,5-Diamino-6-(5'-triphosphoryl-3',4'-trihydroxy-2'-oxopentyl)- amino-4-oxopyrimidine → H2O + 7,8-Dihydroneopterin 3'-triphosphate  (cytosol)
   Genes: NODE_10_146835_146296

5. GTP 8,9-hydrolase, EC 3.5.4.16
   H2O + GTP → H+ + Formamidopyrimidine nucleoside triphosphate  (cytosol)
   Genes: NODE_10_146835_146296

Subsystem: drosopterin and aurodrosopterin biosynthesis